Lipid phosphate phosphohydrolase 2 (gene PPAP2C, UniProt O43688, HMDBP00231, locus 19p13); also called PAP-2c, PAP2-G, PAP2-gamma, PAP2c, Phosphatidate phosphohydrolase type 2c, Phosphatidic acid phosphatase 2c (part 10 of 13)

Organism: Homo sapiens

Associated metabolites
PA(22:4(7Z,10Z,13Z,16Z)/18:0); PA(22:4(7Z,10Z,13Z,16Z)/18:1(11Z)); PA(22:4(7Z,10Z,13Z,16Z)/18:1(12Z)-2OH(9,10)); PA(22:4(7Z,10Z,13Z,16Z)/18:1(12Z)-O(9S,10R)); PA(22:4(7Z,10Z,13Z,16Z)/18:1(9Z)); PA(22:4(7Z,10Z,13Z,16Z)/18:1(9Z)-O(12,13)); PA(22:4(7Z,10Z,13Z,16Z)/18:2(10E,12Z)+=O(9)); PA(22:4(7Z,10Z,13Z,16Z)/18:2(9Z,11E)+=O(13)); PA(22:4(7Z,10Z,13Z,16Z)/18:2(9Z,12Z)); PA(22:4(7Z,10Z,13Z,16Z)/18:3(10,12,15)-OH(9)); PA(22:4(7Z,10Z,13Z,16Z)/18:3(6Z,9Z,12Z)); PA(22:4(7Z,10Z,13Z,16Z)/18:3(9,11,15)-OH(13)); PA(22:4(7Z,10Z,13Z,16Z)/18:3(9Z,12Z,15Z)); PA(22:4(7Z,10Z,13Z,16Z)/18:4(6Z,9Z,12Z,15Z)); PA(22:4(7Z,10Z,13Z,16Z)/20:0); PA(22:4(7Z,10Z,13Z,16Z)/20:1(11Z)); PA(22:4(7Z,10Z,13Z,16Z)/20:2(11Z,14Z)); PA(22:4(7Z,10Z,13Z,16Z)/20:3(5Z,11Z,14Z)-O(8,9)); PA(22:4(7Z,10Z,13Z,16Z)/20:3(5Z,8Z,11Z)); PA(22:4(7Z,10Z,13Z,16Z)/20:3(5Z,8Z,11Z)-O(14R,15S)); PA(22:4(7Z,10Z,13Z,16Z)/20:3(5Z,8Z,14Z)-O(11S,12R)); PA(22:4(7Z,10Z,13Z,16Z)/20:3(6,8,11)-OH(5)); PA(22:4(7Z,10Z,13Z,16Z)/20:3(8Z,11Z,14Z)); PA(22:4(7Z,10Z,13Z,16Z)/20:3(8Z,11Z,14Z)-2OH(5,6)); PA(22:4(7Z,10Z,13Z,16Z)/20:3(8Z,11Z,14Z)-O(5,6)); PA(22:4(7Z,10Z,13Z,16Z)/20:4(5E,8Z,12Z,14Z)-OH(11R)); PA(22:4(7Z,10Z,13Z,16Z)/20:4(5Z,7E,11Z,14Z)-OH(9)); PA(22:4(7Z,10Z,13Z,16Z)/20:4(5Z,8Z,10E,14Z)-OH(12S)); PA(22:4(7Z,10Z,13Z,16Z)/20:4(5Z,8Z,11Z,13E)+=O(15)); PA(22:4(7Z,10Z,13Z,16Z)/20:4(5Z,8Z,11Z,13E)-OH(15S)); PA(22:4(7Z,10Z,13Z,16Z)/20:4(5Z,8Z,11Z,14Z)); PA(22:4(7Z,10Z,13Z,16Z)/20:4(5Z,8Z,11Z,14Z)-OH(16R)); PA(22:4(7Z,10Z,13Z,16Z)/20:4(5Z,8Z,11Z,14Z)-OH(17)); PA(22:4(7Z,10Z,13Z,16Z)/20:4(5Z,8Z,11Z,14Z)-OH(18R)); PA(22:4(7Z,10Z,13Z,16Z)/20:4(5Z,8Z,11Z,14Z)-OH(19S)); PA(22:4(7Z,10Z,13Z,16Z)/20:4(5Z,8Z,11Z,14Z)-OH(20)); PA(22:4(7Z,10Z,13Z,16Z)/20:4(6E,8Z,11Z,13E)-2OH(5S,15S)); PA(22:4(7Z,10Z,13Z,16Z)/20:4(6E,8Z,11Z,14Z)+=O(5)); PA(22:4(7Z,10Z,13Z,16Z)/20:4(6E,8Z,11Z,14Z)-OH(5S)); PA(22:4(7Z,10Z,13Z,16Z)/20:4(6Z,8E,10E,14Z)-2OH(5S,12R)); PA(22:4(7Z,10Z,13Z,16Z)/20:4(7E,9E,11Z,13E)-3OH(5S,6R,15S)); PA(22:4(7Z,10Z,13Z,16Z)/20:4(8Z,11Z,14Z,17Z)); PA(22:4(7Z,10Z,13Z,16Z)/20:4(8Z,11Z,14Z,17Z)-2OH(5S,6R)); PA(22:4(7Z,10Z,13Z,16Z)/20:5(5Z,8Z,10E,14Z,17Z)-OH(12)); PA(22:4(7Z,10Z,13Z,16Z)/20:5(5Z,8Z,11Z,14Z,16E)-OH(18)); PA(22:4(7Z,10Z,13Z,16Z)/20:5(5Z,8Z,11Z,14Z,16E)-OH(18R)); PA(22:4(7Z,10Z,13Z,16Z)/20:5(5Z,8Z,11Z,14Z,17Z)); PA(22:4(7Z,10Z,13Z,16Z)/20:5(6E,8Z,11Z,14Z,17Z)-OH(5)); PA(22:4(7Z,10Z,13Z,16Z)/20:5(7Z,9Z,11E,13E,17Z)-3OH(5,6,15)); PA(22:4(7Z,10Z,13Z,16Z)/22:0); PA(22:4(7Z,10Z,13Z,16Z)/22:1(13Z)); PA(22:4(7Z,10Z,13Z,16Z)/22:2(13Z,16Z)); PA(22:4(7Z,10Z,13Z,16Z)/22:4(7Z,10Z,13Z,16Z)); PA(22:4(7Z,10Z,13Z,16Z)/22:5(4Z,7Z,10Z,13Z,16Z)); PA(22:4(7Z,10Z,13Z,16Z)/22:5(4Z,7Z,10Z,13Z,19Z)-O(16,17)); PA(22:4(7Z,10Z,13Z,16Z)/22:5(7Z,10Z,13Z,16Z,19Z)); PA(22:4(7Z,10Z,13Z,16Z)/22:6(4Z,7Z,10Z,12E,16Z,19Z)-OH(14)); PA(22:4(7Z,10Z,13Z,16Z)/22:6(4Z,7Z,10Z,13E,15E,19Z)-OH(17)); PA(22:4(7Z,10Z,13Z,16Z)/22:6(4Z,7Z,10Z,13Z,16Z,19Z)); PA(22:4(7Z,10Z,13Z,16Z)/22:6(4Z,7Z,11E,13Z,15E,19Z)-2OH(10S,17)); PA(22:4(7Z,10Z,13Z,16Z)/22:6(4Z,8Z,10Z,13Z,16Z,19Z)-OH(7)); PA(22:4(7Z,10Z,13Z,16Z)/22:6(5Z,7Z,10Z,13Z,16Z,19Z)-OH(4)); PA(22:4(7Z,10Z,13Z,16Z)/22:6(5Z,8E,10Z,13Z,15E,19Z)-2OH(7S, 17S)); PA(22:4(7Z,10Z,13Z,16Z)/24:0); PA(22:4(7Z,10Z,13Z,16Z)/24:1(15Z)); PA(22:4(7Z,10Z,13Z,16Z)/5-iso PGF2VI); PA(22:4(7Z,10Z,13Z,16Z)/6 keto-PGF1alpha); PA(22:4(7Z,10Z,13Z,16Z)/LTE4); PA(22:4(7Z,10Z,13Z,16Z)/PGD1); PA(22:4(7Z,10Z,13Z,16Z)/PGD2); PA(22:4(7Z,10Z,13Z,16Z)/PGE1); PA(22:4(7Z,10Z,13Z,16Z)/PGE2); PA(22:4(7Z,10Z,13Z,16Z)/PGF1alpha); PA(22:4(7Z,10Z,13Z,16Z)/PGF2alpha); PA(22:4(7Z,10Z,13Z,16Z)/PGJ2); PA(22:4(7Z,10Z,13Z,16Z)/TXB2); PA(22:5(4Z,7Z,10Z,13Z,16Z)/14:0); PA(22:5(4Z,7Z,10Z,13Z,16Z)/14:1(9Z)); PA(22:5(4Z,7Z,10Z,13Z,16Z)/15:0); PA(22:5(4Z,7Z,10Z,13Z,16Z)/16:0); PA(22:5(4Z,7Z,10Z,13Z,16Z)/16:1(9Z)); PA(22:5(4Z,7Z,10Z,13Z,16Z)/18:0); PA(22:5(4Z,7Z,10Z,13Z,16Z)/18:1(11Z)); PA(22:5(4Z,7Z,10Z,13Z,16Z)/18:1(12Z)-2OH(9,10)); PA(22:5(4Z,7Z,10Z,13Z,16Z)/18:1(12Z)-O(9S,10R)); PA(22:5(4Z,7Z,10Z,13Z,16Z)/18:1(9Z)); PA(22:5(4Z,7Z,10Z,13Z,16Z)/18:1(9Z)-O(12,13)); PA(22:5(4Z,7Z,10Z,13Z,16Z)/18:2(10E,12Z)+=O(9)); PA(22:5(4Z,7Z,10Z,13Z,16Z)/18:2(9Z,11E)+=O(13)); PA(22:5(4Z,7Z,10Z,13Z,16Z)/18:2(9Z,12Z)); PA(22:5(4Z,7Z,10Z,13Z,16Z)/18:3(10,12,15)-OH(9)); PA(22:5(4Z,7Z,10Z,13Z,16Z)/18:3(6Z,9Z,12Z)); PA(22:5(4Z,7Z,10Z,13Z,16Z)/18:3(9,11,15)-OH(13)); PA(22:5(4Z,7Z,10Z,13Z,16Z)/18:3(9Z,12Z,15Z)); PA(22:5(4Z,7Z,10Z,13Z,16Z)/18:4(6Z,9Z,12Z,15Z)); PA(22:5(4Z,7Z,10Z,13Z,16Z)/20:0); PA(22:5(4Z,7Z,10Z,13Z,16Z)/20:1(11Z)); PA(22:5(4Z,7Z,10Z,13Z,16Z)/20:2(11Z,14Z)); PA(22:5(4Z,7Z,10Z,13Z,16Z)/20:3(5Z,11Z,14Z)-O(8,9)); PA(22:5(4Z,7Z,10Z,13Z,16Z)/20:3(5Z,8Z,11Z)); PA(22:5(4Z,7Z,10Z,13Z,16Z)/20:3(5Z,8Z,11Z)-O(14R,15S)); PA(22:5(4Z,7Z,10Z,13Z,16Z)/20:3(5Z,8Z,14Z)-O(11S,12R)); PA(22:5(4Z,7Z,10Z,13Z,16Z)/20:3(6,8,11)-OH(5)); PA(22:5(4Z,7Z,10Z,13Z,16Z)/20:3(8Z,11Z,14Z)); PA(22:5(4Z,7Z,10Z,13Z,16Z)/20:3(8Z,11Z,14Z)-2OH(5,6)); PA(22:5(4Z,7Z,10Z,13Z,16Z)/20:3(8Z,11Z,14Z)-O(5,6)); PA(22:5(4Z,7Z,10Z,13Z,16Z)/20:4(5E,8Z,12Z,14Z)-OH(11R)); PA(22:5(4Z,7Z,10Z,13Z,16Z)/20:4(5Z,7E,11Z,14Z)-OH(9)); PA(22:5(4Z,7Z,10Z,13Z,16Z)/20:4(5Z,8Z,10E,14Z)-OH(12S)); PA(22:5(4Z,7Z,10Z,13Z,16Z)/20:4(5Z,8Z,11Z,13E)+=O(15)); PA(22:5(4Z,7Z,10Z,13Z,16Z)/20:4(5Z,8Z,11Z,13E)-OH(15S)); PA(22:5(4Z,7Z,10Z,13Z,16Z)/20:4(5Z,8Z,11Z,14Z)); PA(22:5(4Z,7Z,10Z,13Z,16Z)/20:4(5Z,8Z,11Z,14Z)-OH(16R)); PA(22:5(4Z,7Z,10Z,13Z,16Z)/20:4(5Z,8Z,11Z,14Z)-OH(18R)); PA(22:5(4Z,7Z,10Z,13Z,16Z)/20:4(5Z,8Z,11Z,14Z)-OH(19S)); PA(22:5(4Z,7Z,10Z,13Z,16Z)/20:4(5Z,8Z,11Z,14Z)-OH(20)); PA(22:5(4Z,7Z,10Z,13Z,16Z)/20:4(6E,8Z,11Z,13E)-2OH(5S,15S)); PA(22:5(4Z,7Z,10Z,13Z,16Z)/20:4(6E,8Z,11Z,14Z)+=O(5)); PA(22:5(4Z,7Z,10Z,13Z,16Z)/20:4(6E,8Z,11Z,14Z)-OH(5S)); PA(22:5(4Z,7Z,10Z,13Z,16Z)/20:4(6Z,8E,10E,14Z)-2OH(5S,12R)); PA(22:5(4Z,7Z,10Z,13Z,16Z)/20:4(7E,9E,11Z,13E)-3OH(5S,6R,15S)); PA(22:5(4Z,7Z,10Z,13Z,16Z)/20:4(8Z,11Z,14Z,17Z)); PA(22:5(4Z,7Z,10Z,13Z,16Z)/20:4(8Z,11Z,14Z,17Z)-2OH(5S,6R)); PA(22:5(4Z,7Z,10Z,13Z,16Z)/20:5(5Z,8Z,10E,14Z,17Z)-OH(12)); PA(22:5(4Z,7Z,10Z,13Z,16Z)/20:5(5Z,8Z,11Z,14Z,16E)-OH(18)); PA(22:5(4Z,7Z,10Z,13Z,16Z)/20:5(5Z,8Z,11Z,14Z,16E)-OH(18R)); PA(22:5(4Z,7Z,10Z,13Z,16Z)/20:5(5Z,8Z,11Z,14Z,17Z)); PA(22:5(4Z,7Z,10Z,13Z,16Z)/20:5(6E,8Z,11Z,14Z,17Z)-OH(5)); PA(22:5(4Z,7Z,10Z,13Z,16Z)/20:5(7Z,9Z,11E,13E,17Z)-3OH(5,6,15)); PA(22:5(4Z,7Z,10Z,13Z,16Z)/22:0); PA(22:5(4Z,7Z,10Z,13Z,16Z)/22:1(13Z)); PA(22:5(4Z,7Z,10Z,13Z,16Z)/22:2(13Z,16Z)); PA(22:5(4Z,7Z,10Z,13Z,16Z)/22:4(7Z,10Z,13Z,16Z)); PA(22:5(4Z,7Z,10Z,13Z,16Z)/22:5(4Z,7Z,10Z,13Z,16Z)); PA(22:5(4Z,7Z,10Z,13Z,16Z)/22:5(4Z,7Z,10Z,13Z,19Z)-O(16,17)); PA(22:5(4Z,7Z,10Z,13Z,16Z)/22:5(7Z,10Z,13Z,16Z,19Z)); PA(22:5(4Z,7Z,10Z,13Z,16Z)/22:6(4Z,7Z,10Z,12E,16Z,19Z)-OH(14)); PA(22:5(4Z,7Z,10Z,13Z,16Z)/22:6(4Z,7Z,10Z,13E,15E,19Z)-OH(17)); PA(22:5(4Z,7Z,10Z,13Z,16Z)/22:6(4Z,7Z,10Z,13Z,16Z,19Z)); PA(22:5(4Z,7Z,10Z,13Z,16Z)/22:6(4Z,7Z,11E,13Z,15E,19Z)-2OH(10S,17)); PA(22:5(4Z,7Z,10Z,13Z,16Z)/22:6(4Z,8Z,10Z,13Z,16Z,19Z)-OH(7)); PA(22:5(4Z,7Z,10Z,13Z,16Z)/22:6(5Z,7Z,10Z,13Z,16Z,19Z)-OH(4)); PA(22:5(4Z,7Z,10Z,13Z,16Z)/22:6(5Z,8E,10Z,13Z,15E,19Z)-2OH(7S, 17S)); PA(22:5(4Z,7Z,10Z,13Z,16Z)/24:0); PA(22:5(4Z,7Z,10Z,13Z,16Z)/24:1(15Z)); PA(22:5(4Z,7Z,10Z,13Z,16Z)/5-iso PGF2VI); PA(22:5(4Z,7Z,10Z,13Z,16Z)/6 keto-PGF1alpha); PA(22:5(4Z,7Z,10Z,13Z,16Z)/LTE4); PA(22:5(4Z,7Z,10Z,13Z,16Z)/PGD1); PA(22:5(4Z,7Z,10Z,13Z,16Z)/PGD2); PA(22:5(4Z,7Z,10Z,13Z,16Z)/PGE1); PA(22:5(4Z,7Z,10Z,13Z,16Z)/PGE2); PA(22:5(4Z,7Z,10Z,13Z,16Z)/PGF1alpha); PA(22:5(4Z,7Z,10Z,13Z,16Z)/PGF2alpha); PA(22:5(4Z,7Z,10Z,13Z,16Z)/PGJ2); PA(22:5(4Z,7Z,10Z,13Z,16Z)/TXB2); PA(22:5(4Z,7Z,10Z,13Z,19Z)-O(16,17)/10:0); PA(22:5(4Z,7Z,10Z,13Z,19Z)-O(16,17)/12:0); PA(22:5(4Z,7Z,10Z,13Z,19Z)-O(16,17)/13:0); PA(22:5(4Z,7Z,10Z,13Z,19Z)-O(16,17)/14:0); PA(22:5(4Z,7Z,10Z,13Z,19Z)-O(16,17)/14:1(9Z)); PA(22:5(4Z,7Z,10Z,13Z,19Z)-O(16,17)/15:0); PA(22:5(4Z,7Z,10Z,13Z,19Z)-O(16,17)/16:0); PA(22:5(4Z,7Z,10Z,13Z,19Z)-O(16,17)/16:1(9Z)); PA(22:5(4Z,7Z,10Z,13Z,19Z)-O(16,17)/17:0); PA(22:5(4Z,7Z,10Z,13Z,19Z)-O(16,17)/18:0); PA(22:5(4Z,7Z,10Z,13Z,19Z)-O(16,17)/18:1(11Z)); PA(22:5(4Z,7Z,10Z,13Z,19Z)-O(16,17)/18:1(9Z)); PA(22:5(4Z,7Z,10Z,13Z,19Z)-O(16,17)/18:2(9Z,11Z)); PA(22:5(4Z,7Z,10Z,13Z,19Z)-O(16,17)/18:2(9Z,12Z)); PA(22:5(4Z,7Z,10Z,13Z,19Z)-O(16,17)/18:3(6Z,9Z,12Z)); PA(22:5(4Z,7Z,10Z,13Z,19Z)-O(16,17)/18:3(9Z,12Z,15Z)); PA(22:5(4Z,7Z,10Z,13Z,19Z)-O(16,17)/18:4(6Z,9Z,12Z,15Z)); PA(22:5(4Z,7Z,10Z,13Z,19Z)-O(16,17)/19:0); PA(22:5(4Z,7Z,10Z,13Z,19Z)-O(16,17)/19:2(10Z,13Z)); PA(22:5(4Z,7Z,10Z,13Z,19Z)-O(16,17)/20:0); PA(22:5(4Z,7Z,10Z,13Z,19Z)-O(16,17)/20:1(11Z)); PA(22:5(4Z,7Z,10Z,13Z,19Z)-O(16,17)/20:2(11Z,14Z)); PA(22:5(4Z,7Z,10Z,13Z,19Z)-O(16,17)/20:3(5Z,8Z,11Z)); PA(22:5(4Z,7Z,10Z,13Z,19Z)-O(16,17)/20:3(8Z,11Z,14Z)); PA(22:5(4Z,7Z,10Z,13Z,19Z)-O(16,17)/20:4(5Z,8Z,11Z,14Z)); PA(22:5(4Z,7Z,10Z,13Z,19Z)-O(16,17)/20:4(8Z,11Z,14Z,17Z)); PA(22:5(4Z,7Z,10Z,13Z,19Z)-O(16,17)/20:5(5Z,8Z,11Z,14Z,17Z)); PA(22:5(4Z,7Z,10Z,13Z,19Z)-O(16,17)/21:0); PA(22:5(4Z,7Z,10Z,13Z,19Z)-O(16,17)/22:0); PA(22:5(4Z,7Z,10Z,13Z,19Z)-O(16,17)/22:1(13Z)); PA(22:5(4Z,7Z,10Z,13Z,19Z)-O(16,17)/22:2(13Z,16Z)); PA(22:5(4Z,7Z,10Z,13Z,19Z)-O(16,17)/22:4(7Z,10Z,13Z,16Z)); PA(22:5(4Z,7Z,10Z,13Z,19Z)-O(16,17)/22:5(4Z,7Z,10Z,13Z,16Z)); PA(22:5(4Z,7Z,10Z,13Z,19Z)-O(16,17)/22:5(7Z,10Z,13Z,16Z,19Z)); PA(22:5(4Z,7Z,10Z,13Z,19Z)-O(16,17)/22:6(4Z,7Z,10Z,13Z,16Z,19Z)); PA(22:5(4Z,7Z,10Z,13Z,19Z)-O(16,17)/24:0); PA(22:5(4Z,7Z,10Z,13Z,19Z)-O(16,17)/24:1(15Z)); PA(22:5(4Z,7Z,10Z,13Z,19Z)-O(16,17)/2:0); PA(22:5(4Z,7Z,10Z,13Z,19Z)-O(16,17)/8:0); PA(22:5(4Z,7Z,10Z,13Z,19Z)-O(16,17)/a-13:0); PA(22:5(4Z,7Z,10Z,13Z,19Z)-O(16,17)/a-15:0); PA(22:5(4Z,7Z,10Z,13Z,19Z)-O(16,17)/a-17:0); PA(22:5(4Z,7Z,10Z,13Z,19Z)-O(16,17)/a-21:0); PA(22:5(4Z,7Z,10Z,13Z,19Z)-O(16,17)/a-25:0); PA(22:5(4Z,7Z,10Z,13Z,19Z)-O(16,17)/i-12:0); PA(22:5(4Z,7Z,10Z,13Z,19Z)-O(16,17)/i-13:0); PA(22:5(4Z,7Z,10Z,13Z,19Z)-O(16,17)/i-14:0); PA(22:5(4Z,7Z,10Z,13Z,19Z)-O(16,17)/i-15:0); PA(22:5(4Z,7Z,10Z,13Z,19Z)-O(16,17)/i-16:0); PA(22:5(4Z,7Z,10Z,13Z,19Z)-O(16,17)/i-17:0); PA(22:5(4Z,7Z,10Z,13Z,19Z)-O(16,17)/i-18:0); PA(22:5(4Z,7Z,10Z,13Z,19Z)-O(16,17)/i-19:0); PA(22:5(4Z,7Z,10Z,13Z,19Z)-O(16,17)/i-20:0); PA(22:5(4Z,7Z,10Z,13Z,19Z)-O(16,17)/i-21:0); PA(22:5(4Z,7Z,10Z,13Z,19Z)-O(16,17)/i-22:0); PA(22:5(4Z,7Z,10Z,13Z,19Z)-O(16,17)/i-24:0); PA(22:5(4Z,7Z,10Z,13Z,19Z)-O(16,17)/P-16:0); PA(22:5(7Z,10Z,13Z,16Z,19Z)/14:0); PA(22:5(7Z,10Z,13Z,16Z,19Z)/14:1(9Z)); PA(22:5(7Z,10Z,13Z,16Z,19Z)/15:0); PA(22:5(7Z,10Z,13Z,16Z,19Z)/16:0); PA(22:5(7Z,10Z,13Z,16Z,19Z)/16:1(9Z)); PA(22:5(7Z,10Z,13Z,16Z,19Z)/18:0); PA(22:5(7Z,10Z,13Z,16Z,19Z)/18:1(11Z)); PA(22:5(7Z,10Z,13Z,16Z,19Z)/18:1(12Z)-2OH(9,10)); PA(22:5(7Z,10Z,13Z,16Z,19Z)/18:1(12Z)-O(9S,10R)); PA(22:5(7Z,10Z,13Z,16Z,19Z)/18:1(9Z)); PA(22:5(7Z,10Z,13Z,16Z,19Z)/18:1(9Z)-O(12,13)); PA(22:5(7Z,10Z,13Z,16Z,19Z)/18:2(10E,12Z)+=O(9)); PA(22:5(7Z,10Z,13Z,16Z,19Z)/18:2(9Z,11E)+=O(13)); PA(22:5(7Z,10Z,13Z,16Z,19Z)/18:2(9Z,12Z)); PA(22:5(7Z,10Z,13Z,16Z,19Z)/18:3(10,12,15)-OH(9)); PA(22:5(7Z,10Z,13Z,16Z,19Z)/18:3(6Z,9Z,12Z)); PA(22:5(7Z,10Z,13Z,16Z,19Z)/18:3(9,11,15)-OH(13)); PA(22:5(7Z,10Z,13Z,16Z,19Z)/18:3(9Z,12Z,15Z)); PA(22:5(7Z,10Z,13Z,16Z,19Z)/18:4(6Z,9Z,12Z,15Z)); PA(22:5(7Z,10Z,13Z,16Z,19Z)/20:0); PA(22:5(7Z,10Z,13Z,16Z,19Z)/20:1(11Z)); PA(22:5(7Z,10Z,13Z,16Z,19Z)/20:2(11Z,14Z)); PA(22:5(7Z,10Z,13Z,16Z,19Z)/20:3(5Z,11Z,14Z)-O(8,9)); PA(22:5(7Z,10Z,13Z,16Z,19Z)/20:3(5Z,8Z,11Z)); PA(22:5(7Z,10Z,13Z,16Z,19Z)/20:3(5Z,8Z,11Z)-O(14R,15S)); PA(22:5(7Z,10Z,13Z,16Z,19Z)/20:3(5Z,8Z,14Z)-O(11S,12R)); PA(22:5(7Z,10Z,13Z,16Z,19Z)/20:3(6,8,11)-OH(5)); PA(22:5(7Z,10Z,13Z,16Z,19Z)/20:3(8Z,11Z,14Z)); PA(22:5(7Z,10Z,13Z,16Z,19Z)/20:3(8Z,11Z,14Z)-2OH(5,6)); PA(22:5(7Z,10Z,13Z,16Z,19Z)/20:3(8Z,11Z,14Z)-O(5,6)); PA(22:5(7Z,10Z,13Z,16Z,19Z)/20:4(5E,8Z,12Z,14Z)-OH(11R)); PA(22:5(7Z,10Z,13Z,16Z,19Z)/20:4(5Z,7E,11Z,14Z)-OH(9)); PA(22:5(7Z,10Z,13Z,16Z,19Z)/20:4(5Z,8Z,10E,14Z)-OH(12S)); PA(22:5(7Z,10Z,13Z,16Z,19Z)/20:4(5Z,8Z,11Z,13E)+=O(15)); PA(22:5(7Z,10Z,13Z,16Z,19Z)/20:4(5Z,8Z,11Z,13E)-OH(15S)); PA(22:5(7Z,10Z,13Z,16Z,19Z)/20:4(5Z,8Z,11Z,14Z)); PA(22:5(7Z,10Z,13Z,16Z,19Z)/20:4(5Z,8Z,11Z,14Z)-OH(16R)); PA(22:5(7Z,10Z,13Z,16Z,19Z)/20:4(5Z,8Z,11Z,14Z)-OH(17)); PA(22:5(7Z,10Z,13Z,16Z,19Z)/20:4(5Z,8Z,11Z,14Z)-OH(18R)); PA(22:5(7Z,10Z,13Z,16Z,19Z)/20:4(5Z,8Z,11Z,14Z)-OH(19S)); PA(22:5(7Z,10Z,13Z,16Z,19Z)/20:4(5Z,8Z,11Z,14Z)-OH(20)); PA(22:5(7Z,10Z,13Z,16Z,19Z)/20:4(6E,8Z,11Z,13E)-2OH(5S,15S)); PA(22:5(7Z,10Z,13Z,16Z,19Z)/20:4(6E,8Z,11Z,14Z)+=O(5)); PA(22:5(7Z,10Z,13Z,16Z,19Z)/20:4(6E,8Z,11Z,14Z)-OH(5S)); PA(22:5(7Z,10Z,13Z,16Z,19Z)/20:4(6Z,8E,10E,14Z)-2OH(5S,12R)); PA(22:5(7Z,10Z,13Z,16Z,19Z)/20:4(7E,9E,11Z,13E)-3OH(5S,6R,15S)); PA(22:5(7Z,10Z,13Z,16Z,19Z)/20:4(8Z,11Z,14Z,17Z)); PA(22:5(7Z,10Z,13Z,16Z,19Z)/20:4(8Z,11Z,14Z,17Z)-2OH(5S,6R)); PA(22:5(7Z,10Z,13Z,16Z,19Z)/20:5(5Z,8Z,10E,14Z,17Z)-OH(12)); PA(22:5(7Z,10Z,13Z,16Z,19Z)/20:5(5Z,8Z,11Z,14Z,16E)-OH(18)); PA(22:5(7Z,10Z,13Z,16Z,19Z)/20:5(5Z,8Z,11Z,14Z,16E)-OH(18R)); PA(22:5(7Z,10Z,13Z,16Z,19Z)/20:5(5Z,8Z,11Z,14Z,17Z)); PA(22:5(7Z,10Z,13Z,16Z,19Z)/20:5(6E,8Z,11Z,14Z,17Z)-OH(5)); PA(22:5(7Z,10Z,13Z,16Z,19Z)/20:5(7Z,9Z,11E,13E,17Z)-3OH(5,6,15)); PA(22:5(7Z,10Z,13Z,16Z,19Z)/22:0); PA(22:5(7Z,10Z,13Z,16Z,19Z)/22:1(13Z)); PA(22:5(7Z,10Z,13Z,16Z,19Z)/22:2(13Z,16Z)); PA(22:5(7Z,10Z,13Z,16Z,19Z)/22:4(7Z,10Z,13Z,16Z)); PA(22:5(7Z,10Z,13Z,16Z,19Z)/22:5(4Z,7Z,10Z,13Z,16Z)); PA(22:5(7Z,10Z,13Z,16Z,19Z)/22:5(4Z,7Z,10Z,13Z,19Z)-O(16,17)); PA(22:5(7Z,10Z,13Z,16Z,19Z)/22:5(7Z,10Z,13Z,16Z,19Z)); PA(22:5(7Z,10Z,13Z,16Z,19Z)/22:6(4Z,7Z,10Z,12E,16Z,19Z)-OH(14)); PA(22:5(7Z,10Z,13Z,16Z,19Z)/22:6(4Z,7Z,10Z,13E,15E,19Z)-OH(17)); PA(22:5(7Z,10Z,13Z,16Z,19Z)/22:6(4Z,7Z,10Z,13Z,16Z,19Z)); PA(22:5(7Z,10Z,13Z,16Z,19Z)/22:6(4Z,7Z,11E,13Z,15E,19Z)-2OH(10S,17)); PA(22:5(7Z,10Z,13Z,16Z,19Z)/22:6(4Z,8Z,10Z,13Z,16Z,19Z)-OH(7)); PA(22:5(7Z,10Z,13Z,16Z,19Z)/22:6(5Z,7Z,10Z,13Z,16Z,19Z)-OH(4)); PA(22:5(7Z,10Z,13Z,16Z,19Z)/22:6(5Z,8E,10Z,13Z,15E,19Z)-2OH(7S, 17S)); PA(22:5(7Z,10Z,13Z,16Z,19Z)/24:0); PA(22:5(7Z,10Z,13Z,16Z,19Z)/24:1(15Z)); PA(22:5(7Z,10Z,13Z,16Z,19Z)/5-iso PGF2VI); PA(22:5(7Z,10Z,13Z,16Z,19Z)/6 keto-PGF1alpha); PA(22:5(7Z,10Z,13Z,16Z,19Z)/LTE4); PA(22:5(7Z,10Z,13Z,16Z,19Z)/PGD1); PA(22:5(7Z,10Z,13Z,16Z,19Z)/PGD2); PA(22:5(7Z,10Z,13Z,16Z,19Z)/PGE1); PA(22:5(7Z,10Z,13Z,16Z,19Z)/PGE2); PA(22:5(7Z,10Z,13Z,16Z,19Z)/PGF1alpha); PA(22:5(7Z,10Z,13Z,16Z,19Z)/PGF2alpha); PA(22:5(7Z,10Z,13Z,16Z,19Z)/PGJ2); PA(22:5(7Z,10Z,13Z,16Z,19Z)/TXB2); PA(22:6(4Z,7Z,10Z,12E,16Z,19Z)-OH(14)/10:0); PA(22:6(4Z,7Z,10Z,12E,16Z,19Z)-OH(14)/12:0); PA(22:6(4Z,7Z,10Z,12E,16Z,19Z)-OH(14)/13:0); PA(22:6(4Z,7Z,10Z,12E,16Z,19Z)-OH(14)/14:0); PA(22:6(4Z,7Z,10Z,12E,16Z,19Z)-OH(14)/14:1(9Z)); PA(22:6(4Z,7Z,10Z,12E,16Z,19Z)-OH(14)/15:0); PA(22:6(4Z,7Z,10Z,12E,16Z,19Z)-OH(14)/16:0); PA(22:6(4Z,7Z,10Z,12E,16Z,19Z)-OH(14)/16:1(9Z)); PA(22:6(4Z,7Z,10Z,12E,16Z,19Z)-OH(14)/17:0); PA(22:6(4Z,7Z,10Z,12E,16Z,19Z)-OH(14)/18:0); PA(22:6(4Z,7Z,10Z,12E,16Z,19Z)-OH(14)/18:1(11Z)); PA(22:6(4Z,7Z,10Z,12E,16Z,19Z)-OH(14)/18:1(9Z)); PA(22:6(4Z,7Z,10Z,12E,16Z,19Z)-OH(14)/18:2(9Z,11Z)); PA(22:6(4Z,7Z,10Z,12E,16Z,19Z)-OH(14)/18:2(9Z,12Z)); PA(22:6(4Z,7Z,10Z,12E,16Z,19Z)-OH(14)/18:3(6Z,9Z,12Z)); PA(22:6(4Z,7Z,10Z,12E,16Z,19Z)-OH(14)/18:3(9Z,12Z,15Z)); PA(22:6(4Z,7Z,10Z,12E,16Z,19Z)-OH(14)/18:4(6Z,9Z,12Z,15Z)); PA(22:6(4Z,7Z,10Z,12E,16Z,19Z)-OH(14)/19:0); PA(22:6(4Z,7Z,10Z,12E,16Z,19Z)-OH(14)/19:2(10Z,13Z)); PA(22:6(4Z,7Z,10Z,12E,16Z,19Z)-OH(14)/20:0); PA(22:6(4Z,7Z,10Z,12E,16Z,19Z)-OH(14)/20:1(11Z)); PA(22:6(4Z,7Z,10Z,12E,16Z,19Z)-OH(14)/20:3(5Z,8Z,11Z)); PA(22:6(4Z,7Z,10Z,12E,16Z,19Z)-OH(14)/20:3(8Z,11Z,14Z)); PA(22:6(4Z,7Z,10Z,12E,16Z,19Z)-OH(14)/20:4(5Z,8Z,11Z,14Z)); PA(22:6(4Z,7Z,10Z,12E,16Z,19Z)-OH(14)/20:4(8Z,11Z,14Z,17Z)); PA(22:6(4Z,7Z,10Z,12E,16Z,19Z)-OH(14)/20:5(5Z,8Z,11Z,14Z,17Z)); PA(22:6(4Z,7Z,10Z,12E,16Z,19Z)-OH(14)/21:0); PA(22:6(4Z,7Z,10Z,12E,16Z,19Z)-OH(14)/22:0); PA(22:6(4Z,7Z,10Z,12E,16Z,19Z)-OH(14)/22:1(13Z)); PA(22:6(4Z,7Z,10Z,12E,16Z,19Z)-OH(14)/22:2(13Z,16Z)); PA(22:6(4Z,7Z,10Z,12E,16Z,19Z)-OH(14)/22:4(7Z,10Z,13Z,16Z)); PA(22:6(4Z,7Z,10Z,12E,16Z,19Z)-OH(14)/22:5(4Z,7Z,10Z,13Z,16Z)); PA(22:6(4Z,7Z,10Z,12E,16Z,19Z)-OH(14)/22:5(7Z,10Z,13Z,16Z,19Z)); PA(22:6(4Z,7Z,10Z,12E,16Z,19Z)-OH(14)/22:6(4Z,7Z,10Z,13Z,16Z,19Z)); PA(22:6(4Z,7Z,10Z,12E,16Z,19Z)-OH(14)/24:0); PA(22:6(4Z,7Z,10Z,12E,16Z,19Z)-OH(14)/24:1(15Z)); PA(22:6(4Z,7Z,10Z,12E,16Z,19Z)-OH(14)/2:0); PA(22:6(4Z,7Z,10Z,12E,16Z,19Z)-OH(14)/8:0); PA(22:6(4Z,7Z,10Z,12E,16Z,19Z)-OH(14)/a-13:0); PA(22:6(4Z,7Z,10Z,12E,16Z,19Z)-OH(14)/a-15:0); PA(22:6(4Z,7Z,10Z,12E,16Z,19Z)-OH(14)/a-17:0); PA(22:6(4Z,7Z,10Z,12E,16Z,19Z)-OH(14)/a-21:0); PA(22:6(4Z,7Z,10Z,12E,16Z,19Z)-OH(14)/a-25:0); PA(22:6(4Z,7Z,10Z,12E,16Z,19Z)-OH(14)/i-12:0); PA(22:6(4Z,7Z,10Z,12E,16Z,19Z)-OH(14)/i-13:0); PA(22:6(4Z,7Z,10Z,12E,16Z,19Z)-OH(14)/i-14:0); PA(22:6(4Z,7Z,10Z,12E,16Z,19Z)-OH(14)/i-15:0); PA(22:6(4Z,7Z,10Z,12E,16Z,19Z)-OH(14)/i-16:0); PA(22:6(4Z,7Z,10Z,12E,16Z,19Z)-OH(14)/i-17:0); PA(22:6(4Z,7Z,10Z,12E,16Z,19Z)-OH(14)/i-18:0); PA(22:6(4Z,7Z,10Z,12E,16Z,19Z)-OH(14)/i-19:0); PA(22:6(4Z,7Z,10Z,12E,16Z,19Z)-OH(14)/i-20:0); PA(22:6(4Z,7Z,10Z,12E,16Z,19Z)-OH(14)/i-21:0); PA(22:6(4Z,7Z,10Z,12E,16Z,19Z)-OH(14)/i-22:0); PA(22:6(4Z,7Z,10Z,12E,16Z,19Z)-OH(14)/i-24:0); PA(22:6(4Z,7Z,10Z,12E,16Z,19Z)-OH(14)/P-16:0); PA(22:6(4Z,7Z,10Z,13E,15E,19Z)-OH(17)/10:0); PA(22:6(4Z,7Z,10Z,13E,15E,19Z)-OH(17)/12:0); PA(22:6(4Z,7Z,10Z,13E,15E,19Z)-OH(17)/13:0); PA(22:6(4Z,7Z,10Z,13E,15E,19Z)-OH(17)/14:0); PA(22:6(4Z,7Z,10Z,13E,15E,19Z)-OH(17)/14:1(9Z)); PA(22:6(4Z,7Z,10Z,13E,15E,19Z)-OH(17)/15:0); PA(22:6(4Z,7Z,10Z,13E,15E,19Z)-OH(17)/16:0); PA(22:6(4Z,7Z,10Z,13E,15E,19Z)-OH(17)/16:1(9Z)); PA(22:6(4Z,7Z,10Z,13E,15E,19Z)-OH(17)/17:0); PA(22:6(4Z,7Z,10Z,13E,15E,19Z)-OH(17)/18:0); PA(22:6(4Z,7Z,10Z,13E,15E,19Z)-OH(17)/18:1(11Z)); PA(22:6(4Z,7Z,10Z,13E,15E,19Z)-OH(17)/18:1(9Z)); PA(22:6(4Z,7Z,10Z,13E,15E,19Z)-OH(17)/18:2(9Z,11Z)); PA(22:6(4Z,7Z,10Z,13E,15E,19Z)-OH(17)/18:2(9Z,12Z)); PA(22:6(4Z,7Z,10Z,13E,15E,19Z)-OH(17)/18:3(6Z,9Z,12Z)); PA(22:6(4Z,7Z,10Z,13E,15E,19Z)-OH(17)/18:3(9Z,12Z,15Z)); PA(22:6(4Z,7Z,10Z,13E,15E,19Z)-OH(17)/18:4(6Z,9Z,12Z,15Z)); PA(22:6(4Z,7Z,10Z,13E,15E,19Z)-OH(17)/19:0); PA(22:6(4Z,7Z,10Z,13E,15E,19Z)-OH(17)/19:2(10Z,13Z)); PA(22:6(4Z,7Z,10Z,13E,15E,19Z)-OH(17)/20:0); PA(22:6(4Z,7Z,10Z,13E,15E,19Z)-OH(17)/20:1(11Z)); PA(22:6(4Z,7Z,10Z,13E,15E,19Z)-OH(17)/20:2(11Z,14Z)); PA(22:6(4Z,7Z,10Z,13E,15E,19Z)-OH(17)/20:3(5Z,8Z,11Z)); PA(22:6(4Z,7Z,10Z,13E,15E,19Z)-OH(17)/20:3(8Z,11Z,14Z)); PA(22:6(4Z,7Z,10Z,13E,15E,19Z)-OH(17)/20:4(5Z,8Z,11Z,14Z)); PA(22:6(4Z,7Z,10Z,13E,15E,19Z)-OH(17)/20:4(8Z,11Z,14Z,17Z)); PA(22:6(4Z,7Z,10Z,13E,15E,19Z)-OH(17)/20:5(5Z,8Z,11Z,14Z,17Z)); PA(22:6(4Z,7Z,10Z,13E,15E,19Z)-OH(17)/21:0); PA(22:6(4Z,7Z,10Z,13E,15E,19Z)-OH(17)/22:0); PA(22:6(4Z,7Z,10Z,13E,15E,19Z)-OH(17)/22:1(13Z)); PA(22:6(4Z,7Z,10Z,13E,15E,19Z)-OH(17)/22:2(13Z,16Z)); PA(22:6(4Z,7Z,10Z,13E,15E,19Z)-OH(17)/22:4(7Z,10Z,13Z,16Z)); PA(22:6(4Z,7Z,10Z,13E,15E,19Z)-OH(17)/22:5(4Z,7Z,10Z,13Z,16Z)); PA(22:6(4Z,7Z,10Z,13E,15E,19Z)-OH(17)/22:5(7Z,10Z,13Z,16Z,19Z)); PA(22:6(4Z,7Z,10Z,13E,15E,19Z)-OH(17)/22:6(4Z,7Z,10Z,13Z,16Z,19Z)); PA(22:6(4Z,7Z,10Z,13E,15E,19Z)-OH(17)/24:0); PA(22:6(4Z,7Z,10Z,13E,15E,19Z)-OH(17)/24:1(15Z)); PA(22:6(4Z,7Z,10Z,13E,15E,19Z)-OH(17)/2:0); PA(22:6(4Z,7Z,10Z,13E,15E,19Z)-OH(17)/8:0); PA(22:6(4Z,7Z,10Z,13E,15E,19Z)-OH(17)/a-13:0); PA(22:6(4Z,7Z,10Z,13E,15E,19Z)-OH(17)/a-15:0); PA(22:6(4Z,7Z,10Z,13E,15E,19Z)-OH(17)/a-17:0); PA(22:6(4Z,7Z,10Z,13E,15E,19Z)-OH(17)/a-21:0); PA(22:6(4Z,7Z,10Z,13E,15E,19Z)-OH(17)/a-25:0); PA(22:6(4Z,7Z,10Z,13E,15E,19Z)-OH(17)/i-12:0); PA(22:6(4Z,7Z,10Z,13E,15E,19Z)-OH(17)/i-13:0); PA(22:6(4Z,7Z,10Z,13E,15E,19Z)-OH(17)/i-14:0); PA(22:6(4Z,7Z,10Z,13E,15E,19Z)-OH(17)/i-15:0); PA(22:6(4Z,7Z,10Z,13E,15E,19Z)-OH(17)/i-16:0); PA(22:6(4Z,7Z,10Z,13E,15E,19Z)-OH(17)/i-17:0); PA(22:6(4Z,7Z,10Z,13E,15E,19Z)-OH(17)/i-18:0); PA(22:6(4Z,7Z,10Z,13E,15E,19Z)-OH(17)/i-19:0); PA(22:6(4Z,7Z,10Z,13E,15E,19Z)-OH(17)/i-20:0); PA(22:6(4Z,7Z,10Z,13E,15E,19Z)-OH(17)/i-21:0); PA(22:6(4Z,7Z,10Z,13E,15E,19Z)-OH(17)/i-22:0); PA(22:6(4Z,7Z,10Z,13E,15E,19Z)-OH(17)/i-24:0); PA(22:6(4Z,7Z,10Z,13E,15E,19Z)-OH(17)/P-16:0); PA(22:6(4Z,7Z,10Z,13Z,16Z,19Z)/14:0); PA(22:6(4Z,7Z,10Z,13Z,16Z,19Z)/14:1(9Z)); PA(22:6(4Z,7Z,10Z,13Z,16Z,19Z)/15:0); PA(22:6(4Z,7Z,10Z,13Z,16Z,19Z)/16:0); PA(22:6(4Z,7Z,10Z,13Z,16Z,19Z)/16:1(9Z)); PA(22:6(4Z,7Z,10Z,13Z,16Z,19Z)/18:0); PA(22:6(4Z,7Z,10Z,13Z,16Z,19Z)/18:1(11Z)); PA(22:6(4Z,7Z,10Z,13Z,16Z,19Z)/18:1(12Z)-2OH(9,10)); PA(22:6(4Z,7Z,10Z,13Z,16Z,19Z)/18:1(12Z)-O(9S,10R)); PA(22:6(4Z,7Z,10Z,13Z,16Z,19Z)/18:1(9Z)); PA(22:6(4Z,7Z,10Z,13Z,16Z,19Z)/18:1(9Z)-O(12,13)); PA(22:6(4Z,7Z,10Z,13Z,16Z,19Z)/18:2(10E,12Z)+=O(9)); PA(22:6(4Z,7Z,10Z,13Z,16Z,19Z)/18:2(9Z,11E)+=O(13)); PA(22:6(4Z,7Z,10Z,13Z,16Z,19Z)/18:2(9Z,12Z)); PA(22:6(4Z,7Z,10Z,13Z,16Z,19Z)/18:3(10,12,15)-OH(9)); PA(22:6(4Z,7Z,10Z,13Z,16Z,19Z)/18:3(6Z,9Z,12Z)); PA(22:6(4Z,7Z,10Z,13Z,16Z,19Z)/18:3(9,11,15)-OH(13)); PA(22:6(4Z,7Z,10Z,13Z,16Z,19Z)/18:3(9Z,12Z,15Z)); PA(22:6(4Z,7Z,10Z,13Z,16Z,19Z)/18:4(6Z,9Z,12Z,15Z)); PA(22:6(4Z,7Z,10Z,13Z,16Z,19Z)/20:0); PA(22:6(4Z,7Z,10Z,13Z,16Z,19Z)/20:1(11Z)); PA(22:6(4Z,7Z,10Z,13Z,16Z,19Z)/20:2(11Z,14Z)); PA(22:6(4Z,7Z,10Z,13Z,16Z,19Z)/20:3(5Z,11Z,14Z)-O(8,9)); PA(22:6(4Z,7Z,10Z,13Z,16Z,19Z)/20:3(5Z,8Z,11Z)); PA(22:6(4Z,7Z,10Z,13Z,16Z,19Z)/20:3(5Z,8Z,11Z)-O(14R,15S)); PA(22:6(4Z,7Z,10Z,13Z,16Z,19Z)/20:3(5Z,8Z,14Z)-O(11S,12R)); PA(22:6(4Z,7Z,10Z,13Z,16Z,19Z)/20:3(6,8,11)-OH(5)); PA(22:6(4Z,7Z,10Z,13Z,16Z,19Z)/20:3(8Z,11Z,14Z)); PA(22:6(4Z,7Z,10Z,13Z,16Z,19Z)/20:3(8Z,11Z,14Z)-2OH(5,6)); PA(22:6(4Z,7Z,10Z,13Z,16Z,19Z)/20:3(8Z,11Z,14Z)-O(5,6)); PA(22:6(4Z,7Z,10Z,13Z,16Z,19Z)/20:4(5E,8Z,12Z,14Z)-OH(11R)); PA(22:6(4Z,7Z,10Z,13Z,16Z,19Z)/20:4(5Z,7E,11Z,14Z)-OH(9)); PA(22:6(4Z,7Z,10Z,13Z,16Z,19Z)/20:4(5Z,8Z,10E,14Z)-OH(12S))